SRR9222068.asm1 (Gibbons-Lab/2021_microbiome_course_data): Fructose and mannose metabolism
Organism: an organism or community that the file does not name
9 reactions and 8 genes.
The model file names no subsystems; reactions are grouped by the subsystem or pathway that their identifiers have in BiGG, VMH, KEGG or MetaCyc, so a group may be only a fragment of its pathway.

reaction | equation | compartment | EC | gene rule | PMID
A6PAG | ATP + D-Galactose → ADP + D-Galactose 6-phosphate + H+ | cytosol | - | k79_146_55 | -
A6PAG2 | ATP + Beta D-Galactose → ADP + D-Galactose 6-phosphate + H+ | cytosol | - | k79_146_55 | -
ABFPT2 | ATP + Beta-D-fructose → ADP + D-Fructose 6-phosphate + H+ | cytosol | - | - | -
CD6P | CTP + D-Fructose 6-phosphate → CDP + D-Fructose 1,6-bisphosphate + H+ | cytosol | - | k79_154_12 | -
ID6P | D-Fructose 6-phosphate + ITP → D-Fructose 1,6-bisphosphate + H+ + IDP | cytosol | - | k79_154_12 | -
UTP:D-fructose-6-phosphate 1-phosphotransferase EC:2.7.1.11 | D-Fructose 6-phosphate + UTP → D-Fructose 1,6-bisphosphate + H+ + UDP | cytosol | - | k79_154_12 | -
D Fructose 1 phosphate D glyceraldehyde 3 phosphate lyase | D-Fructose 1-phosphate ⇌ Dihydroxyacetone phosphate + D-Glyceraldehyde | cytosol | 4.1.2.13 | k79_113_13 or k79_145_23 | -
Mannose 1 phosphate guanylyltransferase | GTP + H+ + D-Mannose 1-phosphate → GDP-D-mannose + Diphosphate | cytosol | 2.7.7.13 | k79_25_1 or k79_25_7 or k79_99_19 | -
D sorbitol dehydrogenase  D fructose producing | Nicotinamide adenine dinucleotide + D-Sorbitol → D-Fructose + H+ + Nicotinamide adenine dinucleotide - reduced | cytosol | 1.1.1.14, 1.1.1.15 | k79_66_22 | -

Genes: k79_146_55, k79_154_12, k79_113_13, k79_145_23, k79_25_1, k79_25_7, k79_99_19, k79_66_22